A KEGG organism pathway
Organism: Paraburkholderia bryophila (Prokaryotes > Bacteria > Betaproteobacteria > Paraburkholderia) (part 1 of 2)
Derived from the reference map by orthology, which does not show that the pathway is active here.

Reaction sequence 1
Step 1: L-Glutamate => L-Glutamyl-tRNA(Glu). tRNA(Glu) + L-Glutamate + ATP <=> L-Glutamyl-tRNA(Glu) + Diphosphate + AMP (R05578, EC 6.1.1.17). Catalysed by glutamyl-tRNA synthetase: gltX (NDK50_12270).
Step 2: L-Glutamyl-tRNA(Glu) => (S)-4-Amino-5-oxopentanoate. L-Glutamyl-tRNA(Glu) + NADPH + H+ <=> (S)-4-Amino-5-oxopentanoate + tRNA(Glu) + NADP+ (R04109, EC 1.2.1.70). Catalysed by glutamyl-tRNA reductase: hemA (NDK50_18840).
Step 3: (S)-4-Amino-5-oxopentanoate => 5-Aminolevulinate. 5-Aminolevulinate <=> (S)-4-Amino-5-oxopentanoate (R02272, EC 5.4.3.8). Catalysed by glutamate-1-semialdehyde 2,1-aminomutase: NDK50_09435, hemL (NDK50_16555).
Step 4: 5-Aminolevulinate => Porphobilinogen. 2 5-Aminolevulinate <=> Porphobilinogen + 2 H2O (R00036, EC 4.2.1.24). Catalysed by porphobilinogen synthase: hemB (NDK50_19315).
Step 5: Porphobilinogen => Hydroxymethylbilane. 4 Porphobilinogen + H2O <=> Hydroxymethylbilane + 4 Ammonia (R00084, EC 2.5.1.61). Catalysed by hydroxymethylbilane synthase: hemC (NDK50_04395).
Step 6: Hydroxymethylbilane => Uroporphyrinogen III. Hydroxymethylbilane <=> Uroporphyrinogen III + H2O (R03165, EC 4.2.1.75). Catalysed by uroporphyrinogen III methyltransferase / synthase: hemDX (NDK50_04400).
Step 7: Uroporphyrinogen III => Coproporphyrinogen III. Uroporphyrinogen III <=> Coproporphyrinogen III + 4 CO2 (R03197, EC 4.1.1.37). Catalysed by uroporphyrinogen decarboxylase: hemE (NDK50_20760).
Step 8: Coproporphyrinogen III => Protoporphyrinogen IX. Coproporphyrinogen III + Oxygen <=> Protoporphyrinogen IX + 2 CO2 + 2 H2O (R03220, EC 1.3.3.3). Catalysed by coproporphyrinogen III oxidase: hemF (NDK50_05100). Alternatively: Coproporphyrinogen III + 2 S-Adenosyl-L-methionine <=> Protoporphyrinogen IX + 2 CO2 + 2 L-Methionine + 2 5'-Deoxyadenosine (R06895, EC 1.3.98.3). Catalysed by oxygen-independent coproporphyrinogen III oxidase: hemN (NDK50_16680).
Step 9: Protoporphyrinogen IX => Protoporphyrin. Protoporphyrinogen IX + 3 Acceptor <=> Protoporphyrin + 3 Reduced acceptor (R12605, EC 1.3.99.-). Catalysed by protoporphyrinogen IX oxidase: NDK50_18010.
Step 10: Protoporphyrin => Heme. Protoporphyrin + Fe2+ <=> Heme + 2 H+ (R00310, EC 4.98.1.1). Catalysed by protoporphyrin/coproporphyrin ferrochelatase: hemH (NDK50_02700).

Reaction sequence 2
Step 1: Uroporphyrinogen III => Precorrin 2. 2 S-Adenosyl-L-methionine + Uroporphyrinogen III <=> 2 S-Adenosyl-L-homocysteine + Precorrin 2 (R03194, EC 2.1.1.107). Catalysed by uroporphyrin-III C-methyltransferase: cobA (NDK50_03835); uroporphyrinogen III methyltransferase / synthase: hemDX.
Step 2: Precorrin 2 => Precorrin 3A. S-Adenosyl-L-methionine + Precorrin 2 <=> S-Adenosyl-L-homocysteine + Precorrin 3A + H+ (R03948, EC 2.1.1.130). Catalysed by precorrin-2/cobalt-factor-2 C20-methyltransferase: NDK50_28310.
Step 3: Precorrin 3A => Precorrin 3B. Precorrin 3A + Oxygen + NADH + H+ <=> Precorrin 3B + NAD+ + H2O (R05217, EC 1.14.13.83). Catalysed by precorrin-3B synthase: cobG (NDK50_28320).
Step 4: Precorrin 3B => Precorrin 4. S-Adenosyl-L-methionine + Precorrin 3B <=> S-Adenosyl-L-homocysteine + Precorrin 4 (R05180, EC 2.1.1.131). Catalysed by cobalt-precorrin 5A hydrolase / cobalt-factor III methyltransferase / precorrin-3B C17-methyltransferase: cobJ (NDK50_28305).
Step 5: Precorrin 4 => Precorrin 5. S-Adenosyl-L-methionine + Precorrin 4 <=> S-Adenosyl-L-homocysteine + Precorrin 5 (R05181, EC 2.1.1.133). Catalysed by precorrin-4/cobalt-precorrin-4 C11-methyltransferase: cobM (NDK50_28335).
Step 6: Precorrin 5 => Precorrin 6X. Precorrin 6X + Acetate + S-Adenosyl-L-homocysteine <=> Precorrin 5 + S-Adenosyl-L-methionine + H2O (R05219, EC 2.1.1.152). Catalysed by precorrin-6A synthase: cobF (NDK50_31410).
Step 7: Precorrin 6X => Precorrin 6Y. Precorrin 6Y + NADP+ <=> Precorrin 6X + NADPH + H+ (R05150, EC 1.3.1.54). Catalysed by precorrin-6A/cobalt-precorrin-6A reductase: NDK50_28330.
Step 8: Precorrin 6Y => Precorrin 8X. 2 S-Adenosyl-L-methionine + Precorrin 6Y <=> 2 S-Adenosyl-L-homocysteine + Precorrin 8X + CO2 (R05149, EC 2.1.1.132). Catalysed by precorrin-6B C5,15-methyltransferase / cobalt-precorrin-6B C5,C15-methyltransferase: cbiE (NDK50_28325).
Step 9: Precorrin 8X <=> Hydrogenobyrinate (R05177, EC 5.4.99.61). Catalysed by precorrin-8X/cobalt-precorrin-8 methylmutase: NDK50_28315.
Step 10: Hydrogenobyrinate => Hydrogenobyrinate a,c diamide. Hydrogenobyrinate + 2 L-Glutamine + 2 ATP + 2 H2O <=> Hydrogenobyrinate a,c diamide + 2 Orthophosphate + 2 L-Glutamate + 2 ADP (R05224, EC 6.3.5.9). Catalysed by cobyrinic acid a,c-diamide synthase: NDK50_29630.
Step 11: Hydrogenobyrinate a,c diamide => Cob(II)yrinate a,c diamide. Hydrogenobyrinate a,c diamide + Cobalt ion + ATP + H2O <=> Cob(II)yrinate a,c diamide + Orthophosphate + ADP + H+ (R05227, EC 6.6.1.2). Catalysed by cobaltochelatase CobN: cobN (NDK50_29610); cobaltochelatase CobS: NDK50_10450, NDK50_28540; cobaltochelatase CobT: NDK50_10445.

Reaction sequence 3
Step 1: Cob(II)yrinate a,c diamide => Adenosyl cobyrinate a,c diamide. 2 ATP + 2 Cob(II)yrinate a,c diamide + [Reduced NADPH---hemoprotein reductase] <=> 2 Triphosphate + 2 Adenosyl cobyrinate a,c diamide + [Oxidized NADPH---hemoprotein reductase] (R12184, EC 2.5.1.17). Catalysed by cob(I)alamin adenosyltransferase: NDK50_02645; cob(I)alamin adenosyltransferase: cobO (NDK50_29625).
Step 2: Adenosyl cobyrinate a,c diamide => Adenosyl cobyrinate hexaamide. Adenosyl cobyrinate a,c diamide + 4 L-Glutamine + 4 ATP + 4 H2O <=> Adenosyl cobyrinate hexaamide + 4 L-Glutamate + 4 Orthophosphate + 4 ADP (R05225, EC 6.3.5.10). Catalysed by adenosylcobyric acid synthase: NDK50_03970.
Step 3: Adenosyl cobyrinate hexaamide => Adenosyl cobinamide. ATP + Adenosyl cobyrinate hexaamide + (R)-1-Aminopropan-2-ol <=> ADP + Orthophosphate + Adenosyl cobinamide (R07302, EC 6.3.1.10). Catalysed by cobalamin biosynthesis protein CobC: cobD (NDK50_03955); adenosylcobinamide-phosphate synthase: cbiB (NDK50_03960), NDK50_15925.
Step 4: Adenosyl cobinamide => Adenosyl cobinamide phosphate. Adenosyl cobinamide + ATP <=> Adenosyl cobinamide phosphate + ADP (R05221, EC 2.7.1.156). Catalysed by adenosylcobinamide kinase / adenosylcobinamide-phosphate guanylyltransferase: cobU (NDK50_03965). Alternatively: Adenosyl cobinamide + GTP <=> Adenosyl cobinamide phosphate + GDP (R06558, EC 2.7.1.156). Catalysed by adenosylcobinamide kinase / adenosylcobinamide-phosphate guanylyltransferase: cobU.
* Alternative to steps 3-4: Adenosyl cobyrinate hexaamide => Adenosyl cobinamide phosphate. Adenosyl cobyrinate hexaamide + D-1-Aminopropan-2-ol O-phosphate + ATP <=> Adenosyl cobinamide phosphate + ADP + Orthophosphate (R06529, EC 6.3.1.10). Catalysed by cobalamin biosynthesis protein CobC: cobD; adenosylcobinamide-phosphate synthase: cbiB, NDK50_15925.
Step 5: Adenosyl cobinamide phosphate => Adenosine-GDP-cobinamide. Adenosyl cobinamide phosphate + GTP <=> Adenosine-GDP-cobinamide + Diphosphate (R05222, EC 2.7.7.62). Catalysed by adenosylcobinamide kinase / adenosylcobinamide-phosphate guanylyltransferase: cobU.
Step 6: New starting compound: Dimethylbenzimidazole => N1-(5-Phospho-alpha-D-ribosyl)-5,6-dimethylbenzimidazole. Nicotinate D-ribonucleotide + Dimethylbenzimidazole <=> Nicotinate + N1-(5-Phospho-alpha-D-ribosyl)-5,6-dimethylbenzimidazole + H+ (R04148, EC 2.4.2.21). Catalysed by nicotinate-nucleotide--dimethylbenzimidazole phosphoribosyltransferase: cobT (NDK50_03935).
Step 7: N1-(5-Phospho-alpha-D-ribosyl)-5,6-dimethylbenzimidazole => alpha-Ribazole. N1-(5-Phospho-alpha-D-ribosyl)-5,6-dimethylbenzimidazole + H2O <=> alpha-Ribazole + Orthophosphate (R04594, EC 3.1.3.73). Catalysed by alpha-ribazole phosphatase: cobC (NDK50_03945).
Step 8: Adenosine-GDP-cobinamide + alpha-Ribazole => Cobamide coenzyme. Cobamide coenzyme + GMP <=> Adenosine-GDP-cobinamide + alpha-Ribazole (R05223, EC 2.7.8.26). Catalysed by adenosylcobinamide-GDP ribazoletransferase: NDK50_03940.

Reaction sequence 4
Step 1: Chorismate <=> 4-Hydroxybenzoate. 4-Hydroxybenzoate + Pyruvate <=> Chorismate (R01302, EC 4.1.3.40). Catalysed by chorismate lyase: NDK50_04745.
Step 2: 4-Hydroxybenzoate + all-trans-Polyprenyl diphosphate => 4-Hydroxy-3-polyprenylbenzoate. all-trans-Polyprenyl diphosphate + 4-Hydroxybenzoate <=> 4-Hydroxy-3-polyprenylbenzoate + Diphosphate (R05000, EC 2.5.1.39). Catalysed by 4-hydroxybenzoate polyprenyltransferase: ubiA (NDK50_02610).
Step 3: 4-Hydroxy-3-polyprenylbenzoate => 2-Polyprenylphenol. 2-Polyprenylphenol + CO2 <=> 4-Hydroxy-3-polyprenylbenzoate (R04985, EC 4.1.1.98). Catalysed by 4-hydroxy-3-polyprenylbenzoate decarboxylase: NDK50_16615; flavin prenyltransferase: NDK50_18860, NDK50_22060.
Step 4: 2-Polyprenylphenol => 2-Polyprenyl-6-hydroxyphenol. 2-Polyprenylphenol + NADPH + H+ + Oxygen <=> 2-Polyprenyl-6-hydroxyphenol + NADP+ + H2O (R08768, EC 1.14.13.240). Catalysed by 2-polyprenylphenol 6-hydroxylase: NDK50_18760.
Step 5: 2-Polyprenyl-6-hydroxyphenol => 2-Polyprenyl-6-methoxyphenol. 2-Polyprenyl-6-hydroxyphenol + S-Adenosyl-L-methionine <=> 2-Polyprenyl-6-methoxyphenol + S-Adenosyl-L-homocysteine (R08769, EC 2.1.1.222). Catalysed by 2-polyprenyl-6-hydroxyphenyl methylase / 3-demethylubiquinone-9 3-methyltransferase: ubiG (NDK50_16120).
Step 6: 2-Polyprenyl-6-methoxyphenol => 2-Methoxy-6-all-trans-polyprenyl-1,4-benzoquinol. 2-Polyprenyl-6-methoxyphenol + Oxygen <=> 2-Methoxy-6-all-trans-polyprenyl-1,4-benzoquinol + H2O (R12658, EC 1.14.13.-). Catalysed by 2-octaprenyl-6-methoxyphenol hydroxylase: NDK50_17835.
Step 7: 2-Methoxy-6-all-trans-polyprenyl-1,4-benzoquinol => 5-Methoxy-2-methyl-3-(all-trans-polyprenyl)benzene-1,4-diol. S-Adenosyl-L-methionine + 2-Methoxy-6-all-trans-polyprenyl-1,4-benzoquinol <=> S-Adenosyl-L-homocysteine + 5-Methoxy-2-methyl-3-(all-trans-polyprenyl)benzene-1,4-diol (R09737, EC 2.1.1.201). Catalysed by demethylmenaquinone methyltransferase / 2-methoxy-6-polyprenyl-1,4-benzoquinol methylase: ubiE (NDK50_02225).
Step 8: 5-Methoxy-2-methyl-3-(all-trans-polyprenyl)benzene-1,4-diol => 3-Demethylubiquinol. 5-Methoxy-2-methyl-3-(all-trans-polyprenyl)benzene-1,4-diol + Reduced acceptor + Oxygen <=> 3-Demethylubiquinol + Acceptor + H2O (R12067, EC 1.14.99.60). Catalysed by 3-demethoxyubiquinol 3-hydroxylase: coq7 (NDK50_18605).
Step 9: 3-Demethylubiquinol => Ubiquinol. S-Adenosyl-L-methionine + 3-Demethylubiquinol <=> S-Adenosyl-L-homocysteine + Ubiquinol (R12657, EC 2.1.1.64). Catalysed by 2-polyprenyl-6-hydroxyphenyl methylase / 3-demethylubiquinone-9 3-methyltransferase: ubiG.

Reaction sequence 5
Step 1: L-Aspartate => Iminoaspartate. L-Aspartate + Oxygen <=> Iminoaspartate + Hydrogen peroxide (R00481, EC 1.4.3.16). Catalysed by L-aspartate oxidase: nadB (NDK50_16845). Alternatively: L-Aspartate + NAD+ <=> Iminoaspartate + NADH + H+ (R07410, EC 1.4.1.21). Catalysed by aspartate dehydrogenase: NDK50_07380, NDK50_21560. Alternatively: L-Aspartate + NADP+ <=> Iminoaspartate + NADPH + H+ (R07407, EC 1.4.1.21). Catalysed by aspartate dehydrogenase: NDK50_07380, NDK50_21560.
Step 2: Iminoaspartate => Quinolinate. Quinolinate + 2 H2O + Orthophosphate <=> Iminoaspartate + Glycerone phosphate (R04292, EC 2.5.1.72). Catalysed by quinolinate synthase: nadA (NDK50_16855).
Step 3: Quinolinate => Nicotinate D-ribonucleotide. Nicotinate D-ribonucleotide + Diphosphate + CO2 <=> Quinolinate + 5-Phospho-alpha-D-ribose 1-diphosphate (R03348, EC 2.4.2.19). Catalysed by nicotinate-nucleotide pyrophosphorylase (carboxylating): nadC (NDK50_16850).
Step 4: Nicotinate D-ribonucleotide => Deamino-NAD+. ATP + Nicotinate D-ribonucleotide <=> Diphosphate + Deamino-NAD+ (R03005, EC 2.7.7.18). Catalysed by nicotinate-nucleotide adenylyltransferase: NDK50_05095.
Step 5: Deamino-NAD+ => NAD+. ATP + Deamino-NAD+ + Ammonia <=> AMP + Diphosphate + NAD+ (R00189, EC 6.3.1.5). Catalysed by NAD+ synthase: nadE (NDK50_30815). Alternatively: ATP + Deamino-NAD+ + L-Glutamine + H2O <=> AMP + Diphosphate + NAD+ + L-Glutamate (R00257, EC 6.3.5.1). Catalysed by NAD+ synthase (glutamine-hydrolysing): NDK50_04450.

Reaction sequence 6 (genes listed for only part of it)
Step 1: GTP => Formamidopyrimidine nucleoside triphosphate. GTP + H2O <=> Formamidopyrimidine nucleoside triphosphate (R00428, EC 3.5.4.16). Catalysed by GTP cyclohydrolase IA: folE (NDK50_24065); GTP cyclohydrolase IB: folE2 (NDK50_35135).
Step 2: Formamidopyrimidine nucleoside triphosphate => 2,5-Diaminopyrimidine nucleoside triphosphate. Formamidopyrimidine nucleoside triphosphate + H2O <=> 2,5-Diaminopyrimidine nucleoside triphosphate + Formate (R05046, EC 3.5.4.16). Catalysed by GTP cyclohydrolase IA: folE; GTP cyclohydrolase IB: folE2.
Step 3: 2,5-Diaminopyrimidine nucleoside triphosphate <=> 2,5-Diamino-6-(5'-triphosphoryl-3',4'-trihydroxy-2'-oxopentyl)-amino-4-oxopyrimidine (R05048, EC 3.5.4.16). Catalysed by GTP cyclohydrolase IA: folE; GTP cyclohydrolase IB: folE2.
Step 4: 2,5-Diamino-6-(5'-triphosphoryl-3',4'-trihydroxy-2'-oxopentyl)-amino-4-oxopyrimidine => 7,8-Dihydroneopterin 3'-triphosphate. 7,8-Dihydroneopterin 3'-triphosphate + H2O <=> 2,5-Diamino-6-(5'-triphosphoryl-3',4'-trihydroxy-2'-oxopentyl)-amino-4-oxopyrimidine (R04639, EC 3.5.4.16). Catalysed by GTP cyclohydrolase IA: folE; GTP cyclohydrolase IB: folE2.
Step 5: 7,8-Dihydroneopterin 3'-triphosphate => Dihydroneopterin phosphate. 7,8-Dihydroneopterin 3'-triphosphate + H2O <=> Dihydroneopterin phosphate + Diphosphate (R04638, EC 3.6.1.67). Catalysed by dihydroneopterin triphosphate diphosphatase: nudB (NDK50_02265).
Step 6: Dihydroneopterin phosphate => 7,8-Dihydroneopterin. Reaction R04621. No gene is listed for this step.
Step 7: 7,8-Dihydroneopterin => 6-(Hydroxymethyl)-7,8-dihydropterin. 7,8-Dihydroneopterin <=> Glycolaldehyde + 6-(Hydroxymethyl)-7,8-dihydropterin (R03504, EC 4.1.2.25). Catalysed by 7,8-dihydroneopterin aldolase/epimerase/oxygenase: NDK50_19865.
Step 8: 6-(Hydroxymethyl)-7,8-dihydropterin => 6-Hydroxymethyl-7,8-dihydropterin diphosphate. ATP + 6-(Hydroxymethyl)-7,8-dihydropterin <=> AMP + 6-Hydroxymethyl-7,8-dihydropterin diphosphate (R03503, EC 2.7.6.3). Catalysed by 2-amino-4-hydroxy-6-hydroxymethyldihydropteridine diphosphokinase: folK (NDK50_02745).
Step 9: From the product of step 7: 6-(Hydroxymethyl)-7,8-dihydropterin => Dihydropteroate. 6-(Hydroxymethyl)-7,8-dihydropterin + 4-Aminobenzoate <=> Dihydropteroate + H2O (R03066, EC 2.5.1.15). Catalysed by dihydropteroate synthase: folP (NDK50_15330).
Step 10: From the product of step 8: 6-Hydroxymethyl-7,8-dihydropterin diphosphate => Dihydropteroate. 6-Hydroxymethyl-7,8-dihydropterin diphosphate + 4-Aminobenzoate <=> Diphosphate + Dihydropteroate (R03067, EC 2.5.1.15). Catalysed by dihydropteroate synthase: folP.
Step 11: Dihydropteroate => Dihydrofolate. ATP + Dihydropteroate + L-Glutamate <=> ADP + Orthophosphate + Dihydrofolate (R02237, EC 6.3.2.12, 6.3.2.17). Catalysed by dihydrofolate synthase / folylpolyglutamate synthase: folC (NDK50_35440).
Step 12: Dihydrofolate <=> Tetrahydrofolate. Tetrahydrofolate + NAD+ <=> Dihydrofolate + NADH + H+ (R00936, EC 1.5.1.3). Catalysed by dihydrofolate reductase: NDK50_15880, NDK50_33205. Alternatively: Tetrahydrofolate + NADP+ <=> Dihydrofolate + NADPH + H+ (R00939, EC 1.5.1.3). Catalysed by dihydrofolate reductase: NDK50_15880, NDK50_33205.

Reaction sequence 7
Step 1: UMP <=> UDP. ATP + UMP <=> ADP + UDP (R00158, EC 2.7.4.22). Catalysed by uridylate kinase: pyrH (NDK50_12045).
Step 2: UDP <=> UTP. ATP + UDP <=> ADP + UTP (R00156, EC 2.7.4.6). Catalysed by nucleoside-diphosphate kinase: ndk (NDK50_13150).
Step 3: UTP => CTP. ATP + UTP + Ammonia <=> ADP + Orthophosphate + CTP (R00571, EC 6.3.4.2). Catalysed by CTP synthase: NDK50_13245. Alternatively: ATP + UTP + L-Glutamine + H2O <=> ADP + Orthophosphate + CTP + L-Glutamate (R00573, EC 6.3.4.2). Catalysed by CTP synthase: NDK50_13245.
Step 4: CTP <=> CDP. ATP + CDP <=> ADP + CTP (R00570, EC 2.7.4.6). Catalysed by nucleoside-diphosphate kinase: ndk.

Reaction sequence 8
Step 1: L-Valine <=> 3-Methyl-2-oxobutanoic acid. L-Valine + 2-Oxoglutarate <=> 3-Methyl-2-oxobutanoic acid + L-Glutamate (R01214, EC 2.6.1.42). Catalysed by branched-chain amino acid aminotransferase: NDK50_17485.
Step 2: 3-Methyl-2-oxobutanoic acid => 2-Dehydropantoate. 5,10-Methylenetetrahydrofolate + 3-Methyl-2-oxobutanoic acid + H2O <=> Tetrahydrofolate + 2-Dehydropantoate (R01226, EC 2.1.2.11). Catalysed by 3-methyl-2-oxobutanoate hydroxymethyltransferase: panB (NDK50_02735), panB (NDK50_26350).
Step 3: 2-Dehydropantoate => (R)-Pantoate. (R)-Pantoate + NADP+ <=> 2-Dehydropantoate + NADPH + H+ (R02472, EC 1.1.1.169). Catalysed by 2-dehydropantoate 2-reductase: NDK50_14230, panE (NDK50_24505), NDK50_28190, NDK50_32765.
Step 4: New starting compound: L-Aspartate => beta-Alanine. L-Aspartate <=> beta-Alanine + CO2 (R00489, EC 4.1.1.11). Catalysed by aspartate 1-decarboxylase: NDK50_04000.
Step 5: (R)-Pantoate + beta-Alanine => Pantothenate. ATP + (R)-Pantoate + beta-Alanine <=> AMP + Diphosphate + Pantothenate (R02473, EC 6.3.2.1). Catalysed by pantoate--beta-alanine ligase: panC (NDK50_04005).

Reaction sequence 9
Step 1: Pantothenate => D-4'-Phosphopantothenate. ATP + Pantothenate <=> ADP + D-4'-Phosphopantothenate (R03018, EC 2.7.1.33). Catalysed by type III pantothenate kinase: NDK50_01345.
Step 2: D-4'-Phosphopantothenate => (R)-4'-Phosphopantothenoyl-L-cysteine. CTP + D-4'-Phosphopantothenate + L-Cysteine <=> CMP + Diphosphate + (R)-4'-Phosphopantothenoyl-L-cysteine (R04231, EC 6.3.2.5). Catalysed by phosphopantothenoylcysteine decarboxylase / phosphopantothenate---cysteine ligase: coaBC (NDK50_16895).
Step 3: (R)-4'-Phosphopantothenoyl-L-cysteine => Pantetheine 4'-phosphate. (R)-4'-Phosphopantothenoyl-L-cysteine <=> Pantetheine 4'-phosphate + CO2 (R03269, EC 4.1.1.36). Catalysed by phosphopantothenoylcysteine decarboxylase / phosphopantothenate---cysteine ligase: coaBC.
Step 4: Pantetheine 4'-phosphate => Dephospho-CoA. ATP + Pantetheine 4'-phosphate <=> Diphosphate + Dephospho-CoA (R03035, EC 2.7.7.3). Catalysed by pantetheine-phosphate adenylyltransferase: coaD (NDK50_01855).
Step 5: Dephospho-CoA => CoA. ATP + Dephospho-CoA <=> ADP + CoA (R00130, EC 2.7.1.24). Catalysed by dephospho-CoA kinase: coaE (NDK50_18475).

Reaction sequence 10
Step 1: Pimeloyl-[acyl-carrier protein] => 8-Amino-7-oxononanoate. Pimeloyl-[acyl-carrier protein] + L-Alanine <=> 8-Amino-7-oxononanoate + Acyl-carrier protein + CO2 (R10124, EC 2.3.1.47). Catalysed by 8-amino-7-oxononanoate synthase: bioF (NDK50_01150).
Step 2: New starting compound: Pimeloyl-CoA => 8-Amino-7-oxononanoate. Pimeloyl-CoA + L-Alanine <=> 8-Amino-7-oxononanoate + CoA + CO2 (R03210, EC 2.3.1.47). Catalysed by 8-amino-7-oxononanoate synthase: bioF.
Step 3: 8-Amino-7-oxononanoate => 7,8-Diaminononanoate. S-Adenosyl-L-methionine + 8-Amino-7-oxononanoate <=> S-Adenosyl-4-methylthio-2-oxobutanoate + 7,8-Diaminononanoate (R03231, EC 2.6.1.62). Catalysed by adenosylmethionine---8-amino-7-oxononanoate aminotransferase: bioA (NDK50_01155).
Step 4: 7,8-Diaminononanoate => Dethiobiotin. ATP + 7,8-Diaminononanoate + CO2 <=> ADP + Orthophosphate + Dethiobiotin (R03182, EC 6.3.3.3). Catalysed by dethiobiotin synthetase: bioD (NDK50_01145).
Step 5: Dethiobiotin => Biotin. Dethiobiotin + Sulfur donor + 2 S-Adenosyl-L-methionine + 2 e- + 2 H+ <=> Biotin + 2 L-Methionine + 2 5'-Deoxyadenosine (R01078, EC 2.8.1.6). Catalysed by biotin synthase: bioB (NDK50_01140).

Reaction sequence 11
Step 1: GTP => (8S)-3',8-Cyclo-7,8-dihydroguanosine 5'-triphosphate. GTP + S-Adenosyl-L-methionine + Reduced acceptor <=> (8S)-3',8-Cyclo-7,8-dihydroguanosine 5'-triphosphate + 5'-Deoxyadenosine + L-Methionine + Acceptor (R09394, EC 4.1.99.22). Catalysed by GTP 3',8-cyclase: moaA (NDK50_15680).
Step 2: (8S)-3',8-Cyclo-7,8-dihydroguanosine 5'-triphosphate => Precursor Z. (8S)-3',8-Cyclo-7,8-dihydroguanosine 5'-triphosphate + H2O <=> Precursor Z + Diphosphate (R11372, EC 4.6.1.17). Catalysed by cyclic pyranopterin monophosphate synthase: moaC (NDK50_17520).
Step 3: Precursor Z => Molybdopterin. Precursor Z + 2 Thiocarboxy-[sulfur-carrier protein] <=> Molybdopterin + 2 Sulfur-carrier protein (R09395, EC 2.8.1.12). Catalysed by molybdopterin synthase catalytic subunit: NDK50_08585.
Step 4: Molybdopterin => Adenylated molybdopterin. ATP + Molybdopterin <=> Diphosphate + Adenylated molybdopterin (R09726, EC 2.7.7.75). Catalysed by molybdopterin adenylyltransferase: mog (NDK50_15900).
Step 5: Adenylated molybdopterin => Molybdoenzyme molybdenum cofactor. Adenylated molybdopterin + Molybdate <=> Molybdoenzyme molybdenum cofactor + AMP + H2O (R09735, EC 2.10.1.1). Catalysed by molybdopterin molybdotransferase: NDK50_08575, NDK50_15690.

Reaction sequence 12
Step 1: IMP => N6-(1,2-Dicarboxyethyl)-AMP. GTP + IMP + L-Aspartate <=> GDP + Orthophosphate + N6-(1,2-Dicarboxyethyl)-AMP (R01135, EC 6.3.4.4). Catalysed by adenylosuccinate synthase: NDK50_13080.
Step 2: N6-(1,2-Dicarboxyethyl)-AMP => AMP. N6-(1,2-Dicarboxyethyl)-AMP <=> Fumarate + AMP (R01083, EC 4.3.2.2). Catalysed by adenylosuccinate lyase: purB (NDK50_17960).
Step 3: AMP => ADP. ATP + AMP <=> 2 ADP (R00127, EC 2.7.4.3). Catalysed by adenylate kinase: adk (NDK50_17085).
Step 4: ADP => ATP. ATP + NDP <=> ADP + Nucleoside triphosphate (R00331, EC 2.7.4.6). Catalysed by nucleoside-diphosphate kinase: ndk.

Reaction sequence 13
Step 1: Octanoyl-[acp] => [Lipoyl-carrier protein E2]-N6-octanoyl-L-lysine. Octanoyl-[acp] + Lipoyl-carrier protein E2 <=> [Lipoyl-carrier protein E2]-N6-octanoyl-L-lysine + Acyl-carrier protein (R12427, EC 2.3.1.181). Catalysed by lipoyl(octanoyl) transferase: lipB (NDK50_01420).
Step 2: [Lipoyl-carrier protein E2]-N6-octanoyl-L-lysine => Enzyme N6-(dihydrolipoyl)lysine. [Lipoyl-carrier protein E2]-N6-octanoyl-L-lysine + [Fe-S] cluster scaffold protein carrying a [4Fe-4S]2+ cluster + 2 S-Adenosyl-L-methionine + 2 Reduced [2Fe-2S] ferredoxin + 8 H+ <=> Enzyme N6-(dihydrolipoyl)lysine + [Fe-S] cluster scaffold protein + 2 Hydrogen sulfide + 4 Fe2+ + 2 L-Methionine + 2 5'-Deoxyadenosine + 2 Oxidized [2Fe-2S] ferredoxin (R12423, EC 2.8.1.8). Catalysed by lipoyl synthase: lipA (NDK50_01425).
Step 3: From the substrate of step 1: Octanoyl-[acp] => [Glycine cleavage system H]-N6-octanoyl-L-lysine. Octanoyl-[acp] + Glycine cleavage system H <=> [Glycine cleavage system H]-N6-octanoyl-L-lysine + Acyl-carrier protein (R12428, EC 2.3.1.181). Catalysed by lipoyl(octanoyl) transferase: lipB.
Step 4: [Glycine cleavage system H]-N6-octanoyl-L-lysine => Dihydrolipoylprotein. [Glycine cleavage system H]-N6-octanoyl-L-lysine + [Fe-S] cluster scaffold protein carrying a [4Fe-4S]2+ cluster + 2 S-Adenosyl-L-methionine + 2 Reduced [2Fe-2S] ferredoxin + 8 H+ <=> Dihydrolipoylprotein + [Fe-S] cluster scaffold protein + 2 Hydrogen sulfide + 4 Fe2+ + 2 L-Methionine + 2 5'-Deoxyadenosine + 2 Oxidized [2Fe-2S] ferredoxin (R12424, EC 2.8.1.8). Catalysed by lipoyl synthase: lipA.

Reaction sequence 14
Step 1: L-Glutamate => gamma-L-Glutamyl-L-cysteine. ATP + L-Glutamate + L-Cysteine <=> ADP + Orthophosphate + gamma-L-Glutamyl-L-cysteine (R00894, EC 6.3.2.2). Catalysed by glutamate---cysteine ligase: gshA (NDK50_01595), NDK50_10665, gshA (NDK50_21085), gshA (NDK50_31510).
Step 2: gamma-L-Glutamyl-L-cysteine => Glutathione. ATP + gamma-L-Glutamyl-L-cysteine + Glycine <=> ADP + Orthophosphate + Glutathione (R00497, EC 6.3.2.3). Catalysed by glutathione synthase: gshB (NDK50_01600).

Reaction sequence 15 (genes listed for only part of it)
Step 1: Uroporphyrinogen III => Precorrin 2. Reaction R03194 (cobA, hemDX), as in step 1 of reaction sequence 2.
Step 2: Precorrin 2 => Sirohydrochlorin. Reaction R03947. No gene is listed for this step.

This pathway is Biosynthesis of cofactors - Paraburkholderia bryophila.
KEGG pathway pbry01240
Class: Pathway map
